One subsystem of 213.62 (emmamglass/Bacterial_Pathogens_GENRE_Database), a genome-scale metabolic model of Helicobacter cinaedi: 4 reactions and 5 genes.
The model file names no subsystems; reactions are grouped by the subsystem or pathway that their identifiers have in BiGG, VMH, KEGG or MetaCyc, so a group may be only a fragment of its pathway.
Identifiers like hcb:HCBAA847_1178 are KEGG genes, often of other species, which seem to stand in for this genome's matching genes.

1. Ctp:Alpha-D-Glucose-1-Phosphate Cytidylyltransferase, EC 2.7.7.33
   Glucose-1-phosphate + CTP <-> CDP-glucose + PPi  (cytosol)
   Genes: hcb:HCBAA847_1178

2. UDP-glucose:glycogen 4-alpha-D-glucosyltransferase, EC 2.4.1.11, 2.4.1.12, 2.4.1.168
   UDP -> UDP-glucose  (cytosol)
   Genes: bami:KSO_000320 or mico:GDR74_01920

3. Udp-Glucuronate Decarboxylase, EC 4.1.1.35
   UDPglucuronate + H+ -> UDP-xylose + CO2  (cytosol)
   Genes: hcp:HCN_0304

4. UDP glucuronic epimerase, EC 5.1.3.6
   UDPglucuronate <-> UDPgalacturonate  (cytosol)
   Genes: deo:CAY53_10930

Subsystem: Starch and sucrose metabolism